Cell Wall/Membrane/Envelope Metabolism in an organism or community that the file does not name
Subsystem of SRR9275288.asm1 (Gibbons-Lab/2021_microbiome_course_data), a genome-scale metabolic model of an organism or community that the file does not name. It holds 3 reactions and 2 genes.
The model file names no subsystems; reactions are grouped by the subsystem or pathway that their identifiers have in BiGG, VMH, KEGG or MetaCyc, so a group may be only a fragment of its pathway.

reaction | equation | compartment | EC | gene rule | PMID
UAGDP_1: UDP-N-acetylglucosamine diphosphorylase | N-Acetyl-D-glucosamine 1-phosphate + UTP + H+ -> Diphosphate + UDP-N-acetyl-D-glucosamine | cytosol | - | k141_41_282 | -
UAGCVT_1: UDP-N-acetylglucosamine 1-carboxyvinyltransferase | Phosphoenolpyruvate + UDP-N-acetyl-D-glucosamine -> Phosphate + UDP-N-acetyl-3-O-(1-carboxyvinyl)-D-glucosamine | cytosol | - | k141_19_75 | -
UAGPT2_1: UDP-N-acetylglucosamine-N-acetylmuramyl-(pentapeptide)pyrophosphoryl-undecaprenol N-acetylglucosamine transferase | Undecaprenyl-diphospho-N-acetylmuramoyl-L-alanyl-gamma-D-glutamyl-L-lysyl-D-alanyl-D-alanine + UDP-N-acetyl-D-glucosamine <-> Undecaprenyl-diphospho-N-acetylmuramoyl-(N-acetylglucosamine)-L-alanyl-gamma-D-glutamyl-L-lysyl-D-alanyl-D-alanine + UDP + H+ | cytosol | - | - | -